CYTOCHROME METABOLISM in an organism or community that the file does not name
Subsystem of reduced_model_S37 (LewisLabUCSD/iCHO3K), a genome-scale metabolic model of an organism or community that the file does not name. It holds 9 reactions and 21 genes.

1. Fatty acid omega-hydroxylase (FAH1)
   H+ + o2 + NADPH + dodecanoate (n-c12:0) -> h2o + NADP+ + omega hydroxy dodecanoate (n-c12:0)  (cytosol)
   Genes: (LOC100767149 or LOC100767921 or LOC100768211 or LOC100768783 or LOC100769255 or LOC100755384 or LOC100773614 or LOC100750743) and Por

2. Fatty acid omega-hydroxylase (FAH2)
   H+ + o2 + NADPH + tetradecanoate (n-c14:0) -> h2o + NADP+ + omega hydroxy tetradecanoate (n-c14:0)  (cytosol)
   Genes: LOC100767149 or LOC100767921 or LOC100768211 or LOC100768783 or LOC100750743

3. Fatty acid omega-hydroxylase (FAH3), EC 1.14.13.
   H+ + o2 + NADPH + hexadecanoate (n-c16:0) -> h2o + NADP+ + omega hydroxy hexadecanoate (n-c16:0)  (cytosol)
   Genes: LOC100767149 or LOC100767921 or LOC100768211 or LOC100768783 or LOC100750743

4. cytochrome P450 2A6 (P4502A6)
   H+ + o2 + NADPH + coumarin; 2h-1-benzopyran-2-one -> h2o + NADP+ + umbelliferone; 7-hydroxy-2h-1-benzopyran-2-one  (cytosol)
   Genes: Cyp2a17 or LOC100772358

5. cytochrome P450 2C18 (P4502C18)
   H+ + 0.5 o2 + NADPH + antipyrene c -> NADP+ + dmantipyrine c + methanol  (cytosol)
   Genes: (LOC100754462 or LOC100755851 or LOC100753681 or LOC100750508 or LOC100771066 or LOC100765891) and Por

6. cytochrome P450 2C9 (P4502C9)
   H+ + o2 + NADPH + tolbutamide c -> h2o + NADP+ + 4mtolbutamide c  (cytosol)
   Genes: LOC100754177

7. cytochrome P450 2D6 (P4502D6)
   H+ + o2 + NADPH + debrisoquine c -> h2o + NADP+ + 4hdebrisoquine c  (cytosol)
   Genes: LOC100750508 or LOC100771066 or LOC100751269

8. cytochrome P450 2F1 (P4502F1)
   H+ + o2 + NADPH + naphthalene -> h2o + NADP+ + naphthalene epoxide  (cytosol)
   Genes: LOC100771787

9. cytochrome p450 4F12/4F2 (P4504F123r)
   o2 + H+ + NADPH + ebastine c -> h2o + NADP+ + hydroxylated ebastine  (endoplasmic reticulum)
   Genes: LOC100766524